# Cardiolipin Biosynthesis CL(i-13:0/i-20:0/i-17:0/a-17:0) (SMP0059709, PW060652)

Organism: Homo sapiens
Category: Disease

## Summary
Cardiolipin (CL) is an important component of the inner mitochondrial membrane where it constitutes about 20% of the total lipid composition. It is essential for the optimal function of numerous enzymes that are involved in mitochondrial energy metabolism. (Wikipedia) Cardiolipin biosynthesis occurs mainly in the mitochondria, but there also exists an alternative synthesis route for CDP-diacylglycerol that takes place in the endoplasmic reticulum. This second route may supplement this pathway. All membrane-localized enzymes are coloured dark green in the image. First, dihydroxyacetone phosphate (or glycerone phosphate) from glycolysis is used by the cytosolic enzyme glycerol-3-phosphate dehydrogenase [NAD(+)] to synthesize sn-glycerol 3-phosphate. Second, the mitochondrial outer membrane enzyme glycerol-3-phosphate acyltransferase esterifies an acyl-group to the sn-1 position of sn-glycerol 3-phosphate to form 1-acyl-sn-glycerol 3-phosphate (lysophosphatidic acid or LPA). Third, the enzyme 1-acyl-sn-glycerol-3-phosphate acyltransferase converts LPA into phosphatidic acid (PA or 1,2-diacyl-sn-glycerol 3-phosphate) by esterifying an acyl-group to the sn-2 position of the glycerol backbone. PA is then transferred to the inner mitochondrial membrane to continue cardiolipin synthesis. Fourth, magnesium-dependent phosphatidate cytidylyltransferase catalyzes the conversion of PA into CDP-diacylglycerol. Fifth, CDP-diacylglycerol--glycerol-3-phosphate 3-phosphatidyltransferase synthesizes phosphatidylglycerophosphate (PGP). Sixth, phosphatidylglycerophosphatase and protein-tyrosine phosphatase dephosphorylates PGP to form phosphatidylglycerol (PG). Last, cardiolipin synthase catalyzes the synthesis of cardiolipin by transferring a phosphatidyl group from a second CDP-diacylglycerol to PG. It requires a divalent metal cation cofactor. Newly synthesized cardiolipins undergo remodeling, a process carried out by the enzyme tafazzin. A mutated tafazzin gene disrupts this post-synthetic remodeling and causes Barth syndrome (BTHS), an X-linked human disease (PMID: 16973164). BTHS patients seem to lack acyl specificity and consequently, many potential cardiolipin species can exist (PMID: 16226238).

## Reactions
1. NADH + Dihydroxyacetone phosphate + Hydrogen Ion => NAD + Glycerol 3-phosphate; enzyme: Glycerol-3-phosphate dehydrogenase [NAD(+)], cytoplasmic (GPD1)
2. Isotridecanoyl-CoA + Glycerol 3-phosphate => Coenzyme A + LPA(i-13:0/0:0); enzyme: Glycerol-3-phosphate acyltransferase 1, mitochondrial (GPAM)
3. LPA(i-13:0/0:0) + Isoeicosanoyl-CoA => Coenzyme A + PA(i-13:0/i-20:0); enzyme: 1-acyl-sn-glycerol-3-phosphate acyltransferase epsilon (AGPAT5)
4. Cytidine triphosphate + PA(i-13:0/i-20:0) => CDP-DG(i-13:0/i-20:0) + Pyrophosphate; enzyme: Phosphatidate cytidylyltransferase 2 (CDS2); EC 2.7.7.41
5. CDP-DG(i-13:0/i-20:0) + Glycerol 3-phosphate => Cytidine monophosphate + PGP(i-13:0/i-20:0); enzyme: CDP-diacylglycerol--glycerol-3-phosphate 3-phosphatidyltransferase, mitochondrial (PGS1); EC 2.7.8.5
6. Water + PGP(i-13:0/i-20:0) => PG(i-13:0/i-20:0) + Phosphate; enzyme: Phosphatidylglycerophosphatase and protein-tyrosine phosphatase 1 (PTPMT1)
7. PG(i-13:0/i-20:0) + CDP-DG(i-17:0/a-17:0) => Cytidine monophosphate + CL(i-13:0/i-20:0/i-17:0/a-17:0); enzyme: Cardiolipin synthase (CRLS1)

## Linked pathways
Glycolysis via Dihydroxyacetone phosphate

## Proteins
Phosphatidate cytidylyltransferase 2 (CDS2, O95674); Cardiolipin synthase (CRLS1, Q9UJA2); CDP-diacylglycerol--glycerol-3-phosphate 3-phosphatidyltransferase, mitochondrial (PGS1, Q32NB8); Glycerol-3-phosphate acyltransferase 1, mitochondrial (GPAM, Q9HCL2); Glycerol-3-phosphate dehydrogenase [NAD(+)], cytoplasmic (GPD1, P21695); Phosphatidylglycerophosphatase and protein-tyrosine phosphatase 1 (PTPMT1, Q8WUK0); 1-acyl-sn-glycerol-3-phosphate acyltransferase epsilon (AGPAT5, Q9NUQ2)

## Metabolites
CDP-DG(i-13:0/i-20:0); CDP-DG(i-17:0/a-17:0); CL(i-13:0/i-20:0/i-17:0/a-17:0); Coenzyme A; Cytidine monophosphate; Cytidine triphosphate; Dihydroxyacetone phosphate; Glycerol 3-phosphate; Hydrogen Ion; Isoeicosanoyl-CoA; Isotridecanoyl-CoA; LPA(i-13:0/0:0); NAD; NADH; PA(i-13:0/i-20:0); PG(i-13:0/i-20:0); PGP(i-13:0/i-20:0); Phosphate; Pyrophosphate; Water

## References
PMID 16678169, PMID 21173190, PMID 22409430, PMID 18238778, PMID 16460752, PMID 24549054, PMID 7772607, PMID 14702039, PMID 17974005